A KEGG organism pathway
Organism: Bradyrhizobium sp. ORS 285 (Prokaryotes > Bacteria > Alphaproteobacteria > Bradyrhizobium)
Projected from a reference pathway through KEGG orthologs, so not all of it need apply to this organism.

## Interactions and regulation (reference wiring, genes placed by orthology)
- Key: -> activation, -| inhibition, => induced expression, =| repressed expression, --- binding, -+- dissociation, ..> indirect effect, -/- lost interaction, ... state change.
- Orthophosphate is linked to phoR (relation type not given)
- phoR -> phoB/BRAD285_6498 [phoB] (phosphorylation)
- Potassium cation is linked to BRAD285_6012 [envZ]/BRAD285_0915 [envZ] (relation type not given)
- BRAD285_6012 [envZ]/BRAD285_0915 [envZ] -> BRAD285_6314 [ompR]/BRAD285_6011 [ompR] (phosphorylation)
- Potassium cation -> kdpD
- kdpD -> kdpE (phosphorylation)
- kdpE => kdpA; kdpB; kdpC
- BRAD285_0910 [tctE] -> BRAD285_0911 [tctD] (phosphorylation)
- BRAD285_0911 [tctD] => Conserved hypothetical protein group (Conserved hypothetical protein, conserved hypothetical protein, BRAD285_2892 [tctA], BRAD285_2977 [tctA], BRAD285_2282 [tctA]); conserved hypothetical protein/BRAD285_2891 [tctB]/BRAD285_2283 [tctB]; conserved hypothetical protein group (conserved hypothetical protein, BRAD285_2890 [tctC], BRAD285_2284 [tctC], BRAD285_1628 [tctC])
- glnD -> glnB
- glnB -> ntrB
- ntrB -> ntrC (phosphorylation)
- ntrC => glnII/glnA/BRAD285_6719 [glnA]
- Nitrogen is linked to ntrB and ntrY (relation type not given)
- ntrY -> ntrX (phosphorylation)
- ntrX => nifA
- Succinate/(S)-Malate/L-Aspartate is linked to BRAD285_1206 [dctB]/BRAD285_5040 [dctB] (relation type not given)
- BRAD285_1206 [dctB]/BRAD285_5040 [dctB] -> dctD (phosphorylation)
- dctD => dctA/dctA1
- Hydrogen is linked to the complex of hupU + hupV (relation type not given)
- the complex of hupU + hupV -> BRAD285_1578 [hupT]
- BRAD285_1578 [hupT] -| hoxA (phosphorylation)
- hoxA => hupS; hupL; hupC
- chvG -> chvI (phosphorylation)
- the complex of cheA + protein of unknown function group (protein of unknown function, putative sensory transducer protein, BRAD285_4779 [aer], BRAD285_3813 [aer], BRAD285_6618 [mcp], BRAD285_0886 [mcp], BRAD285_3449 [mcp], BRAD285_2670 [mcp], BRAD285_5909 [mcp], BRAD285_0180 [mcp], BRAD285_7635 [mcp], BRAD285_0227 [mcp], BRAD285_0255 [mcp], BRAD285_5248 [mcp], BRAD285_5249 [mcp], BRAD285_6161 [mcp], BRAD285_7053 [mcp], BRAD285_2968 [mcp], BRAD285_5457 [mcp], BRAD285_5461 [mcp], BRAD285_7134 [mcp], BRAD285_3117 [mcp], BRAD285_6321 [mcp], BRAD285_0615 [mcp], BRAD285_4781 [mcp], BRAD285_4783 [mcp], BRAD285_4785 [mcp], BRAD285_4789 [mcp], BRAD285_0665 [mcp], BRAD285_0666 [mcp], BRAD285_3290 [mcp]) + cheW -> cheY/BRAD285_7149 [cheY]/BRAD285_6037 [cheY]; cheB/BRAD285_5068 [cheB]/BRAD285_5064 [cheBR] (phosphorylation)
- cheB/BRAD285_5068 [cheB]/BRAD285_5064 [cheBR] -| protein of unknown function group (demethylation)
- cheR/BRAD285_5064 [cheBR] -> protein of unknown function group (methylation)
- BRAD285_4628 [divJ] -> pleD; BRAD285_4296 [divK] (phosphorylation)
- BRAD285_4296 [divK] -> BRAD285_2520 [pleC]/BRAD285_2276 [pleC]
- BRAD285_4296 [divK] -| BRAD285_2217 [cckA] (indirect effect)
- BRAD285_2217 [cckA] -> BRAD285_0968 [chpT] (phosphorylation)
- BRAD285_0968 [chpT] -| BRAD285_6156 [cpdR]/BRAD285_6375 [cpdR] (phosphorylation)
- BRAD285_0968 [chpT] -> ctrA (phosphorylation)
- BRAD285_2520 [pleC]/BRAD285_2276 [pleC] -> pleD (phosphorylation)
- pleD is linked to 3',5'-Cyclic diGMP (relation type not given)
- Oxygen is linked to fixL (relation type not given)
- fixL -> fixJ/BRAD285_4910 [fixJ] (phosphorylation)
- fixJ/BRAD285_4910 [fixJ] => nifA; fixK
- regS/regB -> regR/BRAD285_1596 [regA] (phosphorylation)
- regR/BRAD285_1596 [regA] => pufM group (pufM, pufL, pufA, pufB); puhA; cycA group (cycA, BRAD285_6108 [CYC], BRAD285_0507 [CYC], BRAD285_6047 [CYC]); nifA; BRAD285_5313 [UQCRFS1]; BRAD285_5312 [fbcH]; ccoN; ccoO; ccoQ; ccoP/conserved protein of unknown function; BRAD285_6974 [cydA]; BRAD285_6975 [cydB]
- BRAD285_5452 [two-component system, sensor histidine kinase]/BRAD285_4487 [two-component system, sensor histidine kinase] -> conserved protein of unknown function/BRAD285_4486 [hptB] (phosphorylation)

## Genes
- phoR (BRAD285_6927): PhoR; two component sensor histidine kinase; phosphate regulon [K07636; EC 2.7.13.3]
- BRAD285_6498: putative transcriptional regulatory protein [K07657]
- phoB (BRAD285_1556): Phosphate regulon transcriptional regulatory protein PhoB [K07657]
- putative alkaline phosphatase (phoD) (BRAD285_7541): signal peptide [K01113; EC 3.1.3.1]
- pstS (BRAD285_1551): Phosphate-binding protein pstS precursor (PBP) [K02040]
- BRAD285_6012: putative two-component sensor histidine kinase [K07638; EC 2.7.13.3]
- BRAD285_0915: putative two-component sensor histidine kinase [K07638; EC 2.7.13.3]
- BRAD285_6314: putative sensor histidine kinase [K07659]
- BRAD285_6011: putative Two-component transcriptional regulator [K07659]
- BRAD285_1635: Putative Serine protease do-like precursor [K04771; EC 3.4.21.107]
- BRAD285_4589: putative serine protease do-like precursor [K04771; EC 3.4.21.107]
- degP (BRAD285_4642): Periplasmic serine endoprotease DegP [K04771; EC 3.4.21.107]
- hypothetical protein (BRAD285_3231): putative serine protease [K04771; EC 3.4.21.107]
- mdtA (BRAD285_3471): Multidrug resistance protein mdtA precursor (Multidrug transporter mdtA) [K07799]
- mdtA (BRAD285_4446): Multidrug resistance protein MdtA [K07799]
- mdtB (BRAD285_3472): Multidrug resistance protein mdtB (Multidrug transporter mdtB) [K07788]
- mdtC (BRAD285_3473): Multidrug resistance protein mdtC (Multidrug transporter mdtC) [K07789]
- BRAD285_6576: putative cation efflux system protein (CusB) [K07798]
- cusA (BRAD285_6577): copper/silver efflux system, membrane component [K07787]
- BRAD285_2185: putative flagellin protein, C-terminus fljN [K02406]
- BRAD285_2346: putative flagellin [K02406]
- BRAD285_2180: Putative flagellin protein, C-terminus fljM [K02406]
- BRAD285_2183: Putative flagellin protein, C-terminus fljM [K02406]
- conserved hypothetical protein (BRAD285_7145): putative flagellin C-ter domain [K02406]
- BRAD285_4485: putative chemotaxis protein MotA (Flagellar motor component) [K02556]
- kdpD (BRAD285_1475): sensory histidine kinase in two-component regulatory system wtih KdpE, regulation of potassium translocation [K07646; EC 2.7.13.3]
- kdpE (BRAD285_1476): response regulator in two-component regulatory system with KdpD, regulation of potassium translocation (OmpR family) [K07667]
- kdpA (BRAD285_1472): high-affinity potassium transport system P-type ATPase, A chain [K01546]
- kdpB (BRAD285_1473): P-type ATPase, high-affinity potassium transport system, B chain, a phophatase-like domain [K01547; EC 7.2.2.6]
- kdpC (BRAD285_1474): P-type ATPase, high-affinity potassium transport system, C chain [K01548]
- BRAD285_0910: putative Two-component system histidine kinase [K07649; EC 2.7.13.3]
- BRAD285_0911: putative two-component response regulator [K07774]
- BRAD285_2892: conserved hypothetical protein, putative membrane protein [K07793]
- Conserved hypothetical protein (BRAD285_1627): putative membrane protein [K07793]
- BRAD285_2977: conserved membrane protein of unknown function [K07793]
- BRAD285_2282: conserved membrane protein of unknown function [K07793]
- conserved hypothetical protein (BRAD285_1961): putative membrane protein; putative TctA subunit of the Tripartite Tricarboxylate Transport (TTT) Family [K07793]
- BRAD285_2891: conserved membrane protein of unknown function [K07794]
- conserved hypothetical protein (BRAD285_1960): putative membrane protein [K07794]
- BRAD285_2283: conserved membrane protein of unknown function [K07794]
- conserved hypothetical protein (BRAD285_1626): putative membrane protein [K07794]
- BRAD285_2890: putative periplasmic solute-binding protein (Bug family) [K07795]
- BRAD285_2284: conserved exported protein of unknown function [K07795]
- conserved hypothetical protein (BRAD285_1959): putative exported protein; BugT-like protein [K07795]
- BRAD285_1628: conserved exported protein of unknown function; putative UPF0065 (bug) family [K07795]
- ctaA (BRAD285_4136): Heme A synthase [K02259; EC 1.17.99.9]
- dnaA (BRAD285_7678): Chromosomal replication initiator protein dnaA [K02313]
- chvG (BRAD285_0234): two component Sensor protein chvG (Histidine kinase sensory protein exoS) [K14980; EC 2.7.13.3]
- chvI (BRAD285_0235): two-component transcriptional regulatory protein ChvI [K14981]
- BRAD285_4270: putative D-alanyl-D-alanine dipeptidase [K08641; EC 3.4.13.22]
- BRAD285_3480: putative two-component response regulatory protein, response regulator receiver [K02490]
- BRAD285_1157: protein of unknown function [K01646]
- BRAD285_7271: putative citrate lyase beta chain (Citrase beta chain) (Citrate (pro-3S)-lyase beta chain) (Citryl-CoA lyase subunit) (citE) [K01644; EC 4.1.3.34]
- BRAD285_1776: putative two-component sensor histidine kinase [K07675; EC 2.7.13.3]
- BRAD285_2563: putative two-component response regulator, receiver domain [K07689]
- BRAD285_6432: putative Flp/Fap pilin component [K02651]
- BRAD285_0529: putative Flp/Fap pilin component [K02651]
- BRAD285_5605: putative Flp/Fap pilin component (modular protein) [K02651]
- BRAD285_2013: putative pilus assembly protein cpaB [K02279]
- BRAD285_0527: putative pilus assembly protein, cpaB [K02279]
- BRAD285_2012: putative Pilus assembly protein cpaC [K02280]
- BRAD285_1275: RhcC2 protein [K02280]
- putative Pilus assembly protein cpaC (BRAD285_0526): signal peptide [K02280]
- BRAD285_2010: putative pilus assembly protein cpaE [K02282]
- BRAD285_0524: putative pilus assembly protein cpaE [K02282]
- BRAD285_0523: putative secretory protein kinase, cpaF-like gene [K02283; EC 7.4.2.8]
- putative pilus assembly protein (BRAD285_0522): membrane protein [K12510]
- putative pilus assembly protein (BRAD285_0521): membrane protein [K12511]
- glnD (BRAD285_7764): [Protein-PII] uridylyltransferase (PII uridylyl-transferase) (Uridylyl-removing enzyme) (UTase) [K00990; EC 2.7.7.59]
- glnB (BRAD285_4112): Nitrogen regulatory protein P-II [K04751]
- ntrB (BRAD285_3504): Nitrogen regulation protein [K07708; EC 2.7.13.3]
- ntrC (BRAD285_3505): Nitrogen assimilation regulatory protein [K07712]
- BRAD285_6719: putative glutamine synthetase (glnA4-like) [K01915; EC 6.3.1.2]
- glnII (BRAD285_3954): Glutamine synthetase II (Glutamate--ammonia ligase II) (GSII) (modular protein) [K01915; EC 6.3.1.2]
- glnA (BRAD285_4113): Glutamine synthetase I (Glutamate--ammonia ligase I) (GSI) [K01915; EC 6.3.1.2]
- ntrY (BRAD285_3514): Nitrogen regulation protein [K13598; EC 2.7.13.3]
- ntrX (BRAD285_3515): Nitrogen assimilation regulatory protein [K13599]
- nifA (BRAD285_1787): Mo/Fe nitrogenase specific transcriptional regulator, NifA [K02584]
- BRAD285_2854: putative 3-ketoacyl-CoA thiolase [K00626; EC 2.3.1.9]
- atoB (BRAD285_2869): acetyl-CoA acetyltransferase with thiolase domain [K00626; EC 2.3.1.9]
- phbA (BRAD285_0028): acetyl-CoA acetyltransferase with thiolase domain (Acetoacetyl-CoA thiolase) [K00626; EC 2.3.1.9]
- BRAD285_4950: acetyl-CoA acyltransferase [K00626; EC 2.3.1.9]
- BRAD285_0425: putative acetyl-CoA acetyltransferase with thiolase domain [K00626; EC 2.3.1.9]
- pimB (BRAD285_0484): Acetyl-CoA acetyltransferase with thiolase domain (Acetoacetyl-CoA thiolase) [K00626; EC 2.3.1.9]
- BRAD285_6794: putative acyl-CoA thiolase [K00626; EC 2.3.1.9]
- BRAD285_3090: putative thiolase/acetyl-CoA acetyltransferase [K00626; EC 2.3.1.9]
- BRAD285_4775: conserved protein of unknown function [K00626; EC 2.3.1.9]
- BRAD285_1206: putative C4-dicarboxylate transport sensor protein dctB [K10125; EC 2.7.13.3]
- BRAD285_5040: two-component C4-dicarboxylate transport system, sensor protein [K10125; EC 2.7.13.3]
- dctD (BRAD285_5039): C4-dicarboxylate transport transcriptional regulatory protein (response regulator in two-component reguatory system) [K10126]
- dctD (BRAD285_1207): C4-dicarboxylate transport transcriptional regulatory protein dctD [K10126]
- dctA (BRAD285_2575): C4-dicarboxylate transport protein [K11103]
- dctA1 (BRAD285_5042): C4-dicarboxylate transport protein 1 [K11103]
- dctA (BRAD285_4951): C4-dicarboxylate transport protein [K11103]
- dctA (BRAD285_1336): C4-dicarboxylic acid, orotate and citrate transporter [K11103]
- dctA (BRAD285_3825): C4-dicarboxylate transport protein [K11103]
- rpoN (BRAD285_7382): RNA polymerase sigma-54 factor [K03092]
- hupU (BRAD285_1559): uptake hydrogenase accessory protein HupU [K23548; EC 1.12.99.6]
- hupV (BRAD285_1560): uptake hydrogenase accessory protein HupV [K23549; EC 1.12.99.6]
- BRAD285_1578: putative sensor histidine kinase with a PAS domain [K19661; EC 2.7.13.3]
- hoxA (BRAD285_1577): Hydrogenase transcriptional regulatory protein HoxA [K19641]
- hupS (BRAD285_1561): Uptake hydrogenase small subunit precursor (Hydrogenlyase) (Membrane-bound hydrogenase small subunit) [K06282; EC 1.12.99.6]
- hupL (BRAD285_1562): Uptake hydrogenase large subunit precursor [K06281; EC 1.12.99.6]
- hupC (BRAD285_1563): Ni/Fe-hydrogenase, 1 b-type cytochrome subunit (modular protein), hupC [K03620]
- cheR (BRAD285_5460): Chemotaxis protein methyltransferase [K00575; EC 2.1.1.80]
- cheR (BRAD285_0973): chemotaxis protein methyltransferase [K00575; EC 2.1.1.80]
- cheR (BRAD285_7140): Chemotaxis protein methyltransferase [K00575; EC 2.1.1.80]
- BRAD285_5064: putative chemotaxis protein methyltransferase [K13924; EC 2.1.1.80, 3.1.1.61]
- BRAD285_6618: putative methyl-accepting chemotaxis protein [K03406]
- BRAD285_0886: putative methyl-accepting chemotaxis receptor/sensory transducer [K03406]
- BRAD285_3449: Putative methyl-accepting chemotaxis receptor/sensory transducer with PAS domain [K03406]
- BRAD285_2670: putative Methyl-accepting chemotaxis protein (MCP) [K03406]
- BRAD285_5909: putative methyl-accepting chemotaxis sensory transducer [K03406]
- BRAD285_0180: Putative Methyl-accepting chemotaxis sensory transducer with Pas/Pac sensor [K03406]
- BRAD285_7635: Putative Methyl-accepting chemotaxis protein with multiple PAS domains [K03406]
- BRAD285_0227: Putative methyl-accepting chemotaxis protein (chemoreceptor) [K03406]
- BRAD285_0255: conserved membrane protein of unknown function [K03406]
- BRAD285_5248: putative methyl-accepting chemotaxis receptor/sensory transducer precursor [K03406]
- BRAD285_5249: putative methyl-accepting chemotaxis receptor/sensory transducer precursor [K03406]
- protein of unknown function (BRAD285_0382): putative Methyl-accepting chemotaxis sensory transducer [K03406]
- BRAD285_6161: putative methyl-accepting chemotaxis protein [K03406]
- BRAD285_7053: Putative methyl-accepting chemotaxis receptor/sensory transducer [K03406]
- BRAD285_2968: putative methyl-accepting chemotaxis receptor/sensory transducer [K03406]
- BRAD285_5457: conserved protein of unknown function [K03406]
- BRAD285_5461: putative methyl-accepting chemotaxis protein (MCP) with multiple PAS domains [K03406]
- BRAD285_7134: Methyl-accepting chemotaxis protein (MCP) [K03406]
- BRAD285_3117: putative methyl-accepting chemotaxis protein (MCP) [K03406]
- BRAD285_6321: putative methyl-accepting chemotaxis sensory transducer with Pas/Pac sensor [K03406]
- BRAD285_0615: Putative methyl-accepting chemotaxis receptor/sensory transducer [K03406]
- BRAD285_4781: putative methyl-accepting chemotaxis protein; signal peptide [K03406]
- BRAD285_4783: putative methyl-accepting chemotaxis protein [K03406]
- BRAD285_4785: putative methyl-accepting chemotaxis protein [K03406]
- putative sensory transducer protein (BRAD285_4786): signal peptide [K03406]
- BRAD285_4789: putative methyl-accepting chemotaxis receptor/sensory transducer [K03406]
- BRAD285_0665: putative methyl-accepting chemotaxis protein [K03406]
- BRAD285_0666: Methyl-accepting chemotaxis sensory transducer precursor [K03406]
- BRAD285_3290: putative methyl-accepting chemotaxis receptor/sensory transducer [K03406]
- BRAD285_4779: putative sensory transducer protein [K03776]
- BRAD285_3813: putative methyl-accepting chemotaxis protein with PAS domain [K03776]
- cheW (BRAD285_5462): Chemotaxis protein cheW [K03408]
- cheW (BRAD285_0970): Chemotaxis protein cheW [K03408]
- cheW (BRAD285_7142): Chemotaxis protein cheW [K03408]
- cheA (BRAD285_5463): Chemotaxis protein cheA [K03407; EC 2.7.13.3]
- cheA (BRAD285_0969): Chemotaxis protein cheA [K03407; EC 2.7.13.3]
- cheA (BRAD285_7143): Chemotaxis protein cheA [K03407; EC 2.7.13.3]
- cheY (BRAD285_5464): Chemotaxis protein cheY [K03413]
- cheY (BRAD285_0971): Chemotaxis protein cheY [K03413]
- cheY (BRAD285_7141): Chemotaxis protein cheY [K03413]
- BRAD285_7149: putative response regulator receiver (CheY-like protein) [K03413]
- BRAD285_6037: putative Response regulator receiver (CheY-like protein) [K03413]
- BRAD285_5068: chemotaxis protein-glutamate methylesterase [K03412; EC 3.1.1.61, 3.5.1.44]
- cheB (BRAD285_5458): Chemotaxis Response Regulator protein CheB-glutamate methylesterase [K03412; EC 3.1.1.61, 3.5.1.44]
- cheB (BRAD285_0972): Chemotaxis response regulator protein CheB-glutamate methylesterase [K03412; EC 3.1.1.61, 3.5.1.44]
- BrbphP (BRAD285_5772): Bacteriophytochrome [K11354; EC 2.7.13.3]
- BRAD285_2520: putative sensor histidine kinase, membrane protein [K07716; EC 2.7.13.3]
- BRAD285_2276: putative two-component sensor histidine kinase with a ATP-binding domain (C-term) [K07716; EC 2.7.13.3]
- pleD (BRAD285_4295): response regulator PleD (with diguanylate cyclase and response regulator receiver domains) [K02488; EC 2.7.7.65]
- BRAD285_4628: putative sensor histidine kinase with a PAS domain [K11357; EC 2.7.13.3]
- BRAD285_4296: putative response regulator in two-component regulatory system (CheY-like protein) [K11443]
- BRAD285_2217: Putative two-component sensor histidine kinase with multiple PAS domains and a CheY-like response regulator receiver domain [K13587; EC 2.7.13.3]
- BRAD285_0968: conserved protein of unknown function [K13588]
- ctrA (BRAD285_0990): Two-component cell cycle transcriptional regulator ctrA [K13584]
- BRAD285_6156: Putative response regulator receiver (CheY-like protein) [K13589]
- BRAD285_6375: putative two-component response regulator [K13589]
- dctP (BRAD285_1702): TRAP-Type C4-dicarboxylate transport system, binding periplasmic protein (DctP subunit) [K11688]
- dctQ (BRAD285_1703): TRAP-type C4-dicarboxylate transport system, small permease component (dctQ subunit) [K11689]
- dctM (BRAD285_1704): TRAP-type C4-dicarboxylate transport system, large permease component (dctM subunit) [K11690]
- BRAD285_0452: TrapT family, dctM subunit, C4-dicarboxylate transport precursor [K11690]
- BRAD285_3118: putative TRAP-type C4-dicarboxylate transport system, large permease component [K11690]
- fixL (BRAD285_4908): sensor protein [K14986; EC 2.7.13.3]
- fixJ (BRAD285_4909): two component transcriptional regulatory protein, LuxR family [K14987]
- BRAD285_4910: putative two component response regulator receiver (CheY-like protein) corresponding to a FixJ-like fragment [K14987]
- fixK (BRAD285_4911): Nitrogen fixation regulation protein fixK, Crp/Fnr family [K15861]
- flbD (BRAD285_1025): Two-component flagellar sigma 54 dependent transcriptional regulator, Fis family [K10943]
- gltL (BRAD285_6122): glutamate/aspartate ABC transporter (ATP-binding protein) [K10004; EC 7.4.2.1]
- gltK (BRAD285_6123): glutamate/aspartate ABC transporter (permease protein) [K10002]
- gltJ (BRAD285_6124): glutamate/aspartate ABC transporter (permease protein) [K10003]
- gltI (BRAD285_6125): glutamate/aspartate ABC transporter (substrate binding protein) [K10001]
- gltI (BRAD285_2438): glutamate and aspartate transporter subunit; periplasmic-binding component of ABC superfamily [K10001]
- BRAD285_4577: putative extracellular solute-binding protein; glutamate/aspartate periplasmic-binding protein [K10001]
- BRAD285_7110: putative transcriptional regulator, Crp/Fnr family [K10914]
- BRAD285_1936: putative transcriptional regulator with a cAMP binding domain, Crp family [K10914]
- BRAD285_4103: Putative cyclic nucleotide binding protein [K10914]
- BRAD285_2493: conserved protein of unknown function [K10914]
- BRAD285_7597: conserved protein of unknown function [K10914]
- BRAD285_1975: putative transcriptional regulator with cAMP binding domain belongs to HTH Crp family [K10914]
- glsA1 (BRAD285_2865): Glutaminase 1 [K01425; EC 3.5.1.2]
- regS (BRAD285_7747): putative two component sensor histidine kinase (RegS); membrane protein [K15011; EC 2.7.13.3]
- regB (BRAD285_1595): putative Two-component sensor histidine kinase; Photosynthetic apparatus regulatory protein regB (PrrB protein) [K15011; EC 2.7.13.3]
- regR (BRAD285_7746): two-component transcriptional regulator RegR, Fis family [K15012]
- BRAD285_1596: putative Two-component response regulator [K15012]
- pufM (BRAD285_5774): photosynthetic reaction center M protein [K08929]
- pufL (BRAD285_5775): photosynthetic reaction center L subunit [K08928]
- pufA (BRAD285_5776): Light harvesting 1 alpha subunit [K08926]
- pufB (BRAD285_5777): Light harvesting 1 beta subunit [K08927]
- puhA (BRAD285_5756): Reaction center protein H chain (Photosynthetic reaction center H subunit) [K13991]
- BRAD285_5313: Ubiquinol-cytochrome c reductase iron-sulfur subunit (Rieske iron-sulfur protein) (RISP) [K00411; EC 7.1.1.8]
- BRAD285_5312: Cytochrome b/c1 [Contains: Cytochrome b; Cytochrome c1] [K00410]
- cycA (BRAD285_5770): cytochrome c2 [K08738]
- BRAD285_6108: Cytochrome C [K08738]
- BRAD285_0507: Cytochrome c homolog [K08738]
- BRAD285_6047: putative cytochrome c [K08738]
- ccoN (BRAD285_4905): Cytochrome c oxidase ccb3-type; subunit I [K00404; EC 7.1.1.9]
- ccoO (BRAD285_4904): cytochrome-c oxidase ccb3-type fixO chain; subunit II [K00405]
- ccoQ (BRAD285_4903): Transmembrane protein; Cbb3 oxidase, subunit IV [K00407]
- ccoP (BRAD285_4902): cytochrome-c oxidase ccb3-type; subunit III [K00406]
- conserved protein of unknown function (BRAD285_2931): putative Cytochrome c class I [K00406]
- conserved protein of unknown function (BRAD285_5184): putative Cytochrome c, monohaem [K00406]
- BRAD285_6974: Cytochrome bd ubiquinol oxidase, subunit I (cydA, QxtA) [K00425; EC 7.1.1.7]
- BRAD285_6975: Cytochrome bd ubiquinol oxidase, subunit II (cydB, qxtB) [K00426; EC 7.1.1.7]
- BepC (BRAD285_3486): Outer membrane efflux protein BepC [K12340]
- BepC (BRAD285_4670): Outer membrane efflux protein BepC [K12340]
- BRAD285_2402: putative capsule polysaccharide export outer membrane protein [K01991]
- Conserved hypothetical protein (BRAD285_7685): putative polysaccharide export protein [K01991]
- BRAD285_4140: Putative Polysaccharide biosynthesis, transport Protein [K16692; EC 2.7.10.3]
- BRAD285_5452: putative sensor histidine kinase with a response regulator receiver domain [K20974; EC 2.7.13.3]
- BRAD285_4487: putative sensor histidine kinase with a response regulator receiver domain [K20974; EC 2.7.13.3]
- conserved protein of unknown function (BRAD285_5453): putative Hpt domain protein [K20976]
- BRAD285_4486: putative two-component system sensor protein with Hpt domain [K20976]
- BRAD285_5456: putative anti-sigma factor antagonist [K20978]

The pathway described above: Two-component system - Bradyrhizobium sp. ORS 285
KEGG pathway bro02020
Class: Environmental Information Processing > Signal transduction
